iECH74115_1262 (pascalaldo/bigg_models_data): Cell Envelope Biosynthesis
Organism: an organism or community that the file does not name
132 reactions and 48 genes.

reaction | equation | compartment | EC | gene rule | PMID
3-oxoacyl-[acyl-carrier-protein] reductase (n-C4:0) | Acetoacetyl-ACP + H+ + NADPH <-> (3R)-3-Hydroxyacyl-[acyl-carrier protein] + NADP+ | cytosol | 1.1.1.100 | ECH74115_1472 | -
3-hydroxyacyl-[acyl-carrier-protein] dehydratase (n-C4:0) | (3R)-3-Hydroxyacyl-[acyl-carrier protein] -> But-2-enoyl-[acyl-carrier protein] + H2O | cytosol | 4.2.1.58 | ECH74115_1118 or ECH74115_0190 | -
enoyl-[acyl-carrier-protein] reductase (NADH) (n-C4:0) | But-2-enoyl-[acyl-carrier protein] + NADH + H+ -> Butyryl-ACP (n-C4:0ACP) + NAD+ | cytosol | 2.3.1.- | ECH74115_1925 | -
3-oxoacyl-[acyl-carrier-protein] synthase (n-C6:0) | Butyryl-ACP (n-C4:0ACP) + H+ + Malonyl-[acyl-carrier protein] -> CO2 + 3-Oxohexanoyl-[acyl-carrier protein] + acyl carrier protein | cytosol | 2.3.1.86 | ECH74115_1474 or ECH74115_3464 | -
3-oxoacyl-[acyl-carrier-protein] reductase (n-C6:0) | 3-Oxohexanoyl-[acyl-carrier protein] + H+ + NADPH <-> (R)-3-Hydroxyhexanoyl-[acyl-carrier protein] + NADP+ | cytosol | 1.1.1.100, 2.3.1.-, 2.3.1.85 | ECH74115_1472 | -
3-hydroxyacyl-[acyl-carrier-protein] dehydratase (n-C6:0) | (R)-3-Hydroxyhexanoyl-[acyl-carrier protein] -> trans-Hex-2-enoyl-[acyl-carrier protein] + H2O | cytosol | 2.3.1.-, 2.3.1.85, 2.3.1.86 | ECH74115_1118 or ECH74115_0190 | -
enoyl-[acyl-carrier-protein] reductase (NADH) (n-C6:0) | NADH + H+ + trans-Hex-2-enoyl-[acyl-carrier protein] -> Hexanoyl-ACP (n-C6:0ACP) + NAD+ | cytosol | 2.3.1.- | ECH74115_1925 | -
3-oxoacyl-[acyl-carrier-protein] synthase (n-C8:0) | Hexanoyl-ACP (n-C6:0ACP) + H+ + Malonyl-[acyl-carrier protein] -> 3-Oxooctanoyl-[acyl-carrier protein] + CO2 + acyl carrier protein | cytosol | 2.3.1.86 | ECH74115_3464 or ECH74115_1474 | -
3-oxoacyl-[acyl-carrier-protein] reductase (n-C8:0) | 3-Oxooctanoyl-[acyl-carrier protein] + H+ + NADPH <-> NADP+ + (R)-3-Hydroxyoctanoyl-[acyl-carrier protein] | cytosol | 1.1.1.100, 2.3.1.-, 2.3.1.85 | ECH74115_1472 | -
3-hydroxyacyl-[acyl-carrier-protein] dehydratase (n-C8:0) | (R)-3-Hydroxyoctanoyl-[acyl-carrier protein] -> trans-Oct-2-enoyl-[acyl-carrier protein] + H2O | cytosol | 2.3.1.-, 2.3.1.85, 2.3.1.86 | ECH74115_1118 or ECH74115_0190 | -
enoyl-[acyl-carrier-protein] reductase (NADH) (n-C8:0) | trans-Oct-2-enoyl-[acyl-carrier protein] + NADH + H+ -> NAD+ + Octanoyl-ACP (n-C8:0ACP) | cytosol | 2.3.1.- | ECH74115_1925 | -
3-oxoacyl-[acyl-carrier-protein] synthase (n-C10:0) | H+ + Octanoyl-ACP (n-C8:0ACP) + Malonyl-[acyl-carrier protein] -> acyl carrier protein + CO2 + 3-Oxodecanoyl-[acyl-carrier protein] | cytosol | 2.3.1.86 | ECH74115_3464 or ECH74115_1474 | -
3-oxoacyl-[acyl-carrier-protein] reductase (n-C10:0) | 3-Oxodecanoyl-[acyl-carrier protein] + H+ + NADPH <-> NADP+ + (R)-3-Hydroxydecanoyl-[acyl-carrier protein] | cytosol | 1.1.1.100, 2.3.1.-, 2.3.1.85 | ECH74115_1472 | -
3-hydroxyacyl-[acyl-carrier-protein] dehydratase (n-C10:0) | (R)-3-Hydroxydecanoyl-[acyl-carrier protein] -> H2O + trans-Dec-2-enoyl-[acyl-carrier protein] | cytosol | 2.3.1.-, 2.3.1.85, 2.3.1.86 | ECH74115_1118 or ECH74115_0190 | -
enoyl-[acyl-carrier-protein] reductase (NADH) (n-C10:0) | trans-Dec-2-enoyl-[acyl-carrier protein] + NADH + H+ -> NAD+ + Decanoyl-ACP (n-C10:0ACP) | cytosol | 2.3.1.- | ECH74115_1925 | -
3-oxoacyl-[acyl-carrier-protein] synthase (n-C12:0) | Decanoyl-ACP (n-C10:0ACP) + H+ + Malonyl-[acyl-carrier protein] -> CO2 + acyl carrier protein + 3-Oxododecanoyl-[acyl-carrier protein] | cytosol | 2.3.1.86 | ECH74115_1474 or ECH74115_3464 | -
3-oxoacyl-[acyl-carrier-protein] reductase (n-C12:0) | H+ + NADPH + 3-Oxododecanoyl-[acyl-carrier protein] <-> (R)-3-Hydroxydodecanoyl-[acyl-carrier protein] + NADP+ | cytosol | 1.1.1.100, 2.3.1.-, 2.3.1.85 | ECH74115_1472 | -
3-hydroxyacyl-[acyl-carrier-protein] dehydratase (n-C12:0) | (R)-3-Hydroxydodecanoyl-[acyl-carrier protein] -> trans-Dodec-2-enoyl-[acyl-carrier protein] + H2O | cytosol | 2.3.1.-, 2.3.1.85, 2.3.1.86 | ECH74115_0190 or ECH74115_1118 | -
enoyl-[acyl-carrier-protein] reductase (NADH) (n-C12:0) | NADH + trans-Dodec-2-enoyl-[acyl-carrier protein] + H+ -> NAD+ + Dodecanoyl-ACP (n-C12:0ACP) | cytosol | 2.3.1.- | ECH74115_1925 | -
3-oxoacyl-[acyl-carrier-protein] synthase (n-C14:0) | Dodecanoyl-ACP (n-C12:0ACP) + H+ + Malonyl-[acyl-carrier protein] -> 3-Oxotetradecanoyl-[acyl-carrier protein] + CO2 + acyl carrier protein | cytosol | 2.3.1.86 | ECH74115_3464 or ECH74115_1474 | -
3-oxoacyl-[acyl-carrier-protein] reductase (n-C14:0) | 3-Oxotetradecanoyl-[acyl-carrier protein] + H+ + NADPH <-> (R)-3-Hydroxytetradecanoyl-[acyl-carrier protein] + NADP+ | cytosol | 1.1.1.100, 2.3.1.-, 2.3.1.85 | ECH74115_1472 | -
3-hydroxyacyl-[acyl-carrier-protein] dehydratase (n-C14:0) | (R)-3-Hydroxytetradecanoyl-[acyl-carrier protein] -> trans-Tetradec-2-enoyl-[acyl-carrier protein] + H2O | cytosol | 2.3.1.-, 2.3.1.85, 2.3.1.86 | ECH74115_1118 or ECH74115_0190 | -
enoyl-[acyl-carrier-protein] reductase (NADH) (n-C14:0) | NADH + H+ + trans-Tetradec-2-enoyl-[acyl-carrier protein] -> NAD+ + Myristoyl-ACP (n-C14:0ACP) | cytosol | 2.3.1.- | ECH74115_1925 | -
3-oxoacyl-[acyl-carrier-protein] synthase (n-C16:0) | H+ + Myristoyl-ACP (n-C14:0ACP) + Malonyl-[acyl-carrier protein] -> 3-Oxohexadecanoyl-[acyl-carrier protein] + CO2 + acyl carrier protein | cytosol | 2.3.1.86 | ECH74115_3464 or ECH74115_1474 | -
3-oxoacyl-[acyl-carrier-protein] reductase (n-C16:0) | 3-Oxohexadecanoyl-[acyl-carrier protein] + H+ + NADPH <-> R-3-hydroxypalmitoyl-[acyl-carrier protein] + NADP+ | cytosol | 1.1.1.100, 2.3.1.-, 2.3.1.85 | ECH74115_1472 | -
3-hydroxyacyl-[acyl-carrier-protein] dehydratase (n-C16:0) | R-3-hydroxypalmitoyl-[acyl-carrier protein] -> trans-Hexadec-2-enoyl-[acyl-carrier protein] + H2O | cytosol | 2.3.1.-, 2.3.1.85, 2.3.1.86 | ECH74115_1118 or ECH74115_0190 | -
enoyl-[acyl-carrier-protein] reductase (NADH) (n-C16:0) | NADH + H+ + trans-Hexadec-2-enoyl-[acyl-carrier protein] -> NAD+ + Palmitoyl-ACP (n-C16:0ACP) | cytosol | 1.3.1.9 | ECH74115_1925 | -
3-oxoacyl-[acyl-carrier-protein] synthase (n-C18:0) | H+ + Palmitoyl-ACP (n-C16:0ACP) + Malonyl-[acyl-carrier protein] -> 3-Oxooctadecanoyl-[acyl-carrier protein] + acyl carrier protein + CO2 | cytosol | 2.3.1.41 | ECH74115_1474 or ECH74115_3464 | -
3-oxoacyl-[acyl-carrier-protein] reductase (n-C18:0) | 3-Oxooctadecanoyl-[acyl-carrier protein] + H+ + NADPH <-> (R)-3-Hydroxyoctadecanoyl-[acyl-carrier protein] + NADP+ | cytosol | 1.1.1.100 | ECH74115_1472 | -
3-hydroxyacyl-[acyl-carrier-protein] dehydratase (n-C18:0) | (R)-3-Hydroxyoctadecanoyl-[acyl-carrier protein] -> trans-octadec-2-enoyl-[acyl-carrier protein] + H2O | cytosol | 2.3.1.-, 4.2.1.-, 4.2.1.61 | ECH74115_1118 or ECH74115_0190 | -
enoyl-[acyl-carrier-protein] reductase (NADH) (n-C18:0) | trans-octadec-2-enoyl-[acyl-carrier protein] + NADH + H+ -> NAD+ + Octadecanoyl-ACP (n-C18:0ACP) | cytosol | 1.3.1.9 | ECH74115_1925 | -
enoyl-[acyl-carrier-protein] reductase (NADPH) (n-C18:0) | trans-octadec-2-enoyl-[acyl-carrier protein] + H+ + NADPH -> NADP+ + Octadecanoyl-ACP (n-C18:0ACP) | cytosol | 1.3.1.10 | ECH74115_1925 | -
acyl-[acyl-carrier-protein] synthetase (n-C14:0) | ATP + acyl carrier protein + tetradecanoate (n-C14:0) -> Diphosphate + AMP + Myristoyl-ACP (n-C14:0ACP) | cytosol | 6.2.1.20 | ECH74115_4103 and ECH74115_1473 | -
fatty-acyl-ACP hydrolase | H2O + Myristoyl-ACP (n-C14:0ACP) -> H+ + tetradecanoate (n-C14:0) + acyl carrier protein | cytosol | 3.1.2.14 | ECH74115_0484 | -
acyl-[acyl-carrier-protein] synthetase  (n-C14:1) | tetradecenoate (n-C14:1) + ATP + acyl carrier protein -> Diphosphate + AMP + cis-tetradec-7-enoyl-[acyl-carrier protein] (n-C14:1) | cytosol | 6.2.1.20 | ECH74115_4103 and ECH74115_1473 | -
3-oxoacyl-[acyl-carrier-protein] synthase (n-C16:1) | H+ + Malonyl-[acyl-carrier protein] + cis-tetradec-7-enoyl-[acyl-carrier protein] (n-C14:1) -> acyl carrier protein + CO2 + 3-oxo-cis-palm-9-eoyl-[acyl-carrier protein] | cytosol | 2.3.1.41 | ECH74115_3464 | -
3-oxoacyl-[acyl-carrier-protein] reductase (n-C16:1) | 3-oxo-cis-palm-9-eoyl-[acyl-carrier protein] + H+ + NADPH -> NADP+ + (R)-3-hydroxy-cis-palm-9-eoyl-[acyl-carrier protein] | cytosol | 1.1.1.100 | ECH74115_1472 | -
3-hydroxyacyl-[acyl-carrier-protein] dehydratase (n-C16:1) | (R)-3-hydroxy-cis-palm-9-eoyl-[acyl-carrier protein] -> H2O + trans-3-cis-9-palmitoleoyl-[acyl-carrier protein] | cytosol | 4.2.1.61 | ECH74115_0190 or ECH74115_1118 | -
enoyl-[acyl-carrier-protein] reductase (NADH) (n-C16:1) | trans-3-cis-9-palmitoleoyl-[acyl-carrier protein] + NADH + H+ -> NAD+ + cis-hexadec-9-enoyl-[acyl-carrier protein] (n-C16:1) | cytosol | 1.3.1.9 | ECH74115_1925 | -
3-oxoacyl-[acyl-carrier-protein] synthase (n-C18:1) | Malonyl-[acyl-carrier protein] + cis-hexadec-9-enoyl-[acyl-carrier protein] (n-C16:1) + H+ -> CO2 + acyl carrier protein + 3-oxo-cis-vacc-11-enoyl-[acyl-carrier protein] | cytosol | 2.3.1.179 | ECH74115_1474 | -
3-oxoacyl-[acyl-carrier-protein] reductase (n-C18:1) | 3-oxo-cis-vacc-11-enoyl-[acyl-carrier protein] + NADPH + H+ -> (R)-3-hydroxy-cis-vacc-11-enoyl-[acyl-carrier protein] + NADP+ | cytosol | 1.1.1.100 | ECH74115_1472 | -
3-hydroxyacyl-[acyl-carrier-protein] dehydratase (n-C18:1) | (R)-3-hydroxy-cis-vacc-11-enoyl-[acyl-carrier protein] -> H2O + trans-3-cis-11-vacceoyl-[acyl-carrier protein] | cytosol | 4.2.1.61 | ECH74115_1118 or ECH74115_0190 | -
enoyl-[acyl-carrier-protein] reductase (NADH) (n-C18:1) | NADH + H+ + trans-3-cis-11-vacceoyl-[acyl-carrier protein] -> NAD+ + cis-octadec-11-enoyl-[acyl-carrier protein] (n-C18:1) | cytosol | 1.3.1.9 | ECH74115_1925 | -
enoyl-[acyl-carrier-protein] reductase (NADPH) (n-C18:1) | H+ + NADPH + trans-3-cis-11-vacceoyl-[acyl-carrier protein] -> cis-octadec-11-enoyl-[acyl-carrier protein] (n-C18:1) + NADP+ | cytosol | 1.3.1.10 | ECH74115_1925 | -
acyl-[acyl-carrier-protein] synthetase  (n-C16:0) | ATP + acyl carrier protein + Hexadecanoate (n-C16:0) -> Palmitoyl-ACP (n-C16:0ACP) + Diphosphate + AMP | cytosol | 6.2.1.20 | ECH74115_4103 and ECH74115_1473 | -
fatty-acyl-ACP hydrolase | Palmitoyl-ACP (n-C16:0ACP) + H2O -> H+ + acyl carrier protein + Hexadecanoate (n-C16:0) | cytosol | 3.1.2.14 | ECH74115_0484 | -
acyl-[acyl-carrier-protein] synthetase  (n-C16:1) | ATP + acyl carrier protein + Hexadecenoate (n-C16:1) -> cis-hexadec-9-enoyl-[acyl-carrier protein] (n-C16:1) + Diphosphate + AMP | cytosol | - | ECH74115_4103 and ECH74115_1473 | -
fatty-acyl-ACP hydrolase | cis-hexadec-9-enoyl-[acyl-carrier protein] (n-C16:1) + H2O -> H+ + acyl carrier protein + Hexadecenoate (n-C16:1) | cytosol | 3.1.2.14 | ECH74115_0484 | -
acyl-[acyl-carrier-protein] synthetase  (n-C18:1) | octadecenoate (n-C18:1) + ATP + acyl carrier protein -> Diphosphate + cis-octadec-11-enoyl-[acyl-carrier protein] (n-C18:1) + AMP | cytosol | - | ECH74115_4103 and ECH74115_1473 | -
acyl-[acyl-carrier-protein] synthetase  (n-C18:0) | octadecanoate (n-C18:0) + ATP + acyl carrier protein -> Diphosphate + AMP + Octadecanoyl-ACP (n-C18:0ACP) | cytosol | 6.2.1.20 | ECH74115_4103 and ECH74115_1473 | -
acyl-[acyl-carrier-protein] synthetase  (n-C12:0) | Dodecanoate (n-C12:0) + ATP + acyl carrier protein -> Diphosphate + Dodecanoyl-ACP (n-C12:0ACP) + AMP | cytosol | 6.2.1. | ECH74115_4103 and ECH74115_1473 | -
fatty-acyl-ACP hydrolase | Dodecanoyl-ACP (n-C12:0ACP) + H2O -> Dodecanoate (n-C12:0) + H+ + acyl carrier protein | cytosol | 3.1.2.21 | ECH74115_0484 | -
acyl-[acyl-carrier-protein] synthetase  (n-C10:0) | ATP + acyl carrier protein + Decanoate (n-C10:0) -> Diphosphate + Decanoyl-ACP (n-C10:0ACP) + AMP | cytosol | 6.2.1.20 | ECH74115_4103 and ECH74115_1473 | -
fatty-acyl-ACP hydrolase | Decanoyl-ACP (n-C10:0ACP) + H2O -> H+ + acyl carrier protein + Decanoate (n-C10:0) | cytosol | 3.1.2.21 | ECH74115_0484 | -
acyl-[acyl-carrier-protein] synthetase  (n-C8:0) | acyl carrier protein + ATP + octanoate (n-C8:0) -> Diphosphate + AMP + Octanoyl-ACP (n-C8:0ACP) | cytosol | 6.2.1. | ECH74115_4103 and ECH74115_1473 | -
fatty-acyl-ACP hydrolase | Octanoyl-ACP (n-C8:0ACP) + H2O -> acyl carrier protein + H+ + octanoate (n-C8:0) | cytosol | 3.1.2.21 | ECH74115_0484 | -
enoyl-[acyl-carrier-protein] reductase (NADPH) (n-C16:1) | trans-3-cis-9-palmitoleoyl-[acyl-carrier protein] + H+ + NADPH -> cis-hexadec-9-enoyl-[acyl-carrier protein] (n-C16:1) + NADP+ | cytosol | 1.3.1.10 | ECH74115_1925 | -
fatty-acyl-ACP hydrolase | cis-tetradec-7-enoyl-[acyl-carrier protein] (n-C14:1) + H2O -> tetradecenoate (n-C14:1) + H+ + acyl carrier protein | cytosol | 3.1.2.14 | ECH74115_0484 | -
enoyl-[acyl-carrier-protein] reductase (NADPH) (n-C16:0) | trans-Hexadec-2-enoyl-[acyl-carrier protein] + H+ + NADPH -> NADP+ + Palmitoyl-ACP (n-C16:0ACP) | cytosol | 1.3.1.10 | ECH74115_1925 | -
enoyl-[acyl-carrier-protein] reductase (NADPH) (n-C14:0) | H+ + NADPH + trans-Tetradec-2-enoyl-[acyl-carrier protein] -> NADP+ + Myristoyl-ACP (n-C14:0ACP) | cytosol | 2.3.1.86 | ECH74115_1925 | -
enoyl-[acyl-carrier-protein] reductase (NADPH) (n-C12:0) | trans-Dodec-2-enoyl-[acyl-carrier protein] + H+ + NADPH -> Dodecanoyl-ACP (n-C12:0ACP) + NADP+ | cytosol | 2.3.1.86 | ECH74115_1925 | -
enoyl-[acyl-carrier-protein] reductase (NADPH) (n-C10:0) | H+ + NADPH + trans-Dec-2-enoyl-[acyl-carrier protein] -> NADP+ + Decanoyl-ACP (n-C10:0ACP) | cytosol | 2.3.1.86 | ECH74115_1925 | -
trans-2-decenoyl-ACP isomerase | trans-Dec-2-enoyl-[acyl-carrier protein] <-> cis-dec-3-enoyl-[acyl-carrier protein] (n-C10:1) | cytosol | - | ECH74115_1118 | -
3-oxoacyl-[acyl-carrier-protein] synthase (n-C12:1) | cis-dec-3-enoyl-[acyl-carrier protein] (n-C10:1) + H+ + Malonyl-[acyl-carrier protein] -> CO2 + 3-oxo-cis-dodec-5-enoyl-[acyl-carrier protein] + acyl carrier protein | cytosol | 2.3.1.41 | ECH74115_3464 | -
3-oxoacyl-[acyl-carrier-protein] reductase (n-C12:1) | 3-oxo-cis-dodec-5-enoyl-[acyl-carrier protein] + H+ + NADPH -> NADP+ + (R)-3-hydroxy-cis-dodec-5-enoyl-[acyl-carrier protein] | cytosol | 1.1.1.100 | ECH74115_1472 | -
3-hydroxyacyl-[acyl-carrier-protein] dehydratase (n-C12:1) | (R)-3-hydroxy-cis-dodec-5-enoyl-[acyl-carrier protein] -> trans-3-cis-5-dodecenoyl-[acyl-carrier protein] + H2O | cytosol | 4.2.1.61 | ECH74115_0190 or ECH74115_1118 | -
enoyl-[acyl-carrier-protein] reductase (NADH) (n-C12:1) | NADH + H+ + trans-3-cis-5-dodecenoyl-[acyl-carrier protein] -> cis-dodec-5-enoyl-[acyl-carrier protein] (n-C12:1) + NAD+ | cytosol | 1.3.1.9 | ECH74115_1925 | -
3-oxoacyl-[acyl-carrier-protein] synthase (n-C14:1) | cis-dodec-5-enoyl-[acyl-carrier protein] (n-C12:1) + H+ + Malonyl-[acyl-carrier protein] -> CO2 + acyl carrier protein + 3-oxo-cis-myristol-7-eoyl-[acyl-carrier protein] | cytosol | 2.3.1.41 | ECH74115_3464 | -
3-oxoacyl-[acyl-carrier-protein] reductase (n-C14:1) | H+ + NADPH + 3-oxo-cis-myristol-7-eoyl-[acyl-carrier protein] -> NADP+ + (R)-3-hydroxy-cis-myristol-7-eoyl-[acyl-carrier protein] | cytosol | 1.1.1.100 | ECH74115_1472 | -
3-hydroxyacyl-[acyl-carrier-protein] dehydratase (n-C14:1) | (R)-3-hydroxy-cis-myristol-7-eoyl-[acyl-carrier protein] -> trans-3-cis-7-myristoleoyl-[acyl-carrier protein] + H2O | cytosol | 4.2.1.61 | ECH74115_1118 or ECH74115_0190 | -
enoyl-[acyl-carrier-protein] reductase (NADH) (n-C14:1) | NADH + trans-3-cis-7-myristoleoyl-[acyl-carrier protein] + H+ -> NAD+ + cis-tetradec-7-enoyl-[acyl-carrier protein] (n-C14:1) | cytosol | 1.3.1.9 | ECH74115_1925 | -
enoyl-[acyl-carrier-protein] reductase (NADPH) (n-C14:1) | trans-3-cis-7-myristoleoyl-[acyl-carrier protein] + H+ + NADPH -> NADP+ + cis-tetradec-7-enoyl-[acyl-carrier protein] (n-C14:1) | cytosol | 1.3.1.10 | ECH74115_1925 | -
enoyl-[acyl-carrier-protein] reductase (NADPH) (n-C12:1) | H+ + NADPH + trans-3-cis-5-dodecenoyl-[acyl-carrier protein] -> cis-dodec-5-enoyl-[acyl-carrier protein] (n-C12:1) + NADP+ | cytosol | 1.3.1.10 | ECH74115_1925 | -
enoyl-[acyl-carrier-protein] reductase (NADPH) (n-C8:0) | trans-Oct-2-enoyl-[acyl-carrier protein] + H+ + NADPH -> NADP+ + Octanoyl-ACP (n-C8:0ACP) | cytosol | 2.3.1.86 | ECH74115_1925 | -
enoyl-[acyl-carrier-protein] reductase (NADPH) (n-C6:0) | H+ + NADPH + trans-Hex-2-enoyl-[acyl-carrier protein] -> Hexanoyl-ACP (n-C6:0ACP) + NADP+ | cytosol | 2.3.1.86 | ECH74115_1925 | -
enoyl-[acyl-carrier-protein] reductase (NADPH) (n-C4:0) | But-2-enoyl-[acyl-carrier protein] + H+ + NADPH -> Butyryl-ACP (n-C4:0ACP) + NADP+ | cytosol | 2.3.1.86 | ECH74115_1925 | -
D-alanine-D-alanine ligase (reversible) | ATP + 2 D-Alanine <-> ADP + Phosphate + H+ + D-Alanyl-D-alanine | cytosol | 6.3.2.4 | ECH74115_0453 or ECH74115_0100 | -
UDP-N-acetylmuramoyl-L-alanyl-D-glutamyl-meso-2,6-diaminopimeloyl-D-alanyl-D-alanine synthetase | ATP + UDP-N-acetylmuramoyl-L-alanyl-D-gamma-glutamyl-meso-2,6-diaminopimelate + D-Alanyl-D-alanine -> ADP + Phosphate + H+ + UDP-N-acetylmuramoyl-L-alanyl-D-glutamyl-meso-2,6-diaminopimeloyl-D-alanyl-D-alanine | cytosol | 6.3.2.10 | ECH74115_0094 | -
phospho-N-acetylmuramoyl-pentapeptide-transferase (meso-2,6-diaminopimelate) | Undecaprenyl phosphate + UDP-N-acetylmuramoyl-L-alanyl-D-glutamyl-meso-2,6-diaminopimeloyl-D-alanyl-D-alanine -> UMP + Undecaprenyl-diphospho-N-acetylmuramoyl-L-alanyl-D-glutamyl-meso-2,6-diaminopimeloyl-D-alanyl-D-alanine | cytosol | 2.7.8.13 | ECH74115_0095 | -
UDP-N-acetylglucosamine-N-acetylmuramyl-(pentapeptide)pyrophosphoryl-undecaprenol N-acetylglucosamine transferase | UDP-N-acetyl-D-glucosamine + Undecaprenyl-diphospho-N-acetylmuramoyl-L-alanyl-D-glutamyl-meso-2,6-diaminopimeloyl-D-alanyl-D-alanine -> Undecaprenyl-diphospho-N-acetylmuramoyl-(N-acetylglucosamine)-L-ala-D-glu-meso-2,6-diaminopimeloyl-D-ala-D-ala + UDP + H+ | cytosol | 2.4.1.227 | ECH74115_0098 | -
Ethanolamine ammonia-lyase | Ethanolamine -> Ammonium + Acetaldehyde | cytosol | 4.3.1.7 | ECH74115_3670 and ECH74115_3671 | -
fatty-acid-CoA ligase (decanoate transport via vectoral Co-A coupling) | CoA [cytosol] + H+ [periplasm] + Decanoate (n-C10:0) [periplasm] + ATP [cytosol] -> Decanoyl-CoA (n-C10:0CoA) [cytosol] + Diphosphate [cytosol] + AMP [cytosol] + H+ [cytosol] | several | - | ECH74115_2532 | -
fatty-acid-CoA thioesterase (decanoate) | Decanoyl-CoA (n-C10:0CoA) + H2O -> CoA + H+ + Decanoate (n-C10:0) | cytosol | 3.1.2.2 | ECH74115_0541 | -
fatty-acid-CoA ligase (dodecanoate transport via vectoral Co-A coupling) | H+ [periplasm] + CoA [cytosol] + Dodecanoate (n-C12:0) [periplasm] + ATP [cytosol] -> Diphosphate [cytosol] + AMP [cytosol] + H+ [cytosol] + Dodecanoyl-CoA (n-C12:0CoA) [cytosol] | several | - | ECH74115_2532 | -
fatty-acid-CoA thioesterase (dodecanoate) | Dodecanoyl-CoA (n-C12:0CoA) + H2O -> CoA + Dodecanoate (n-C12:0) + H+ | cytosol | 3.1.2.2 | ECH74115_0541 | -
fatty-acid-CoA ligase (tetradecanoate transport via vectoral Co-A coupling) | CoA [cytosol] + H+ [periplasm] + ATP [cytosol] + tetradecanoate (n-C14:0) [periplasm] -> Diphosphate [cytosol] + AMP [cytosol] + H+ [cytosol] + Tetradecanoyl-CoA (n-C14:0CoA) [cytosol] | several | - | ECH74115_2532 | -
fatty-acid-CoA thioesterase (tetradecanoate) | H2O + Tetradecanoyl-CoA (n-C14:0CoA) -> CoA + H+ + tetradecanoate (n-C14:0) | cytosol | 3.1.2.2 | ECH74115_0541 | -
fatty-acid-CoA ligase (tetradecenoate transport via vectoral Co-A coupling) | CoA [cytosol] + H+ [periplasm] + ATP [cytosol] + tetradecenoate (n-C14:1) [periplasm] -> Tetradecenoyl-CoA (n-C14:1CoA) [cytosol] + Diphosphate [cytosol] + AMP [cytosol] + H+ [cytosol] | several | - | ECH74115_2532 | -
fatty-acid-CoA thioesterase (tetradecenoate) | Tetradecenoyl-CoA (n-C14:1CoA) + H2O -> CoA + tetradecenoate (n-C14:1) + H+ | cytosol | - | ECH74115_0541 | -
fatty-acid-CoA ligase (hexadecanoate transport via vectoral Co-A coupling) | Hexadecanoate (n-C16:0) [periplasm] + H+ [periplasm] + ATP [cytosol] + CoA [cytosol] -> Diphosphate [cytosol] + Palmitoyl-CoA (n-C16:0CoA) [cytosol] + AMP [cytosol] + H+ [cytosol] | several | - | ECH74115_2532 | -
fatty-acid-CoA thioesterase (hexadecanoate) | Palmitoyl-CoA (n-C16:0CoA) + H2O -> CoA + H+ + Hexadecanoate (n-C16:0) | cytosol | 3.1.2.2, 3.1.2.22 | ECH74115_0541 | -
fatty-acid-CoA ligase (hexadecenoate transport via vectoral Co-A coupling) | H+ [periplasm] + ATP [cytosol] + Hexadecenoate (n-C16:1) [periplasm] + CoA [cytosol] -> Hexadecenoyl-CoA (n-C16:1CoA) [cytosol] + Diphosphate [cytosol] + AMP [cytosol] + H+ [cytosol] | several | - | ECH74115_2532 | -
fatty-acid-CoA thioesterase (hexadecenoate) | Hexadecenoyl-CoA (n-C16:1CoA) + H2O -> CoA + H+ + Hexadecenoate (n-C16:1) | cytosol | - | ECH74115_0541 | -
fatty-acid-CoA ligase (octadecanoate transport via vectoral Co-A coupling) | H+ [periplasm] + octadecanoate (n-C18:0) [periplasm] + ATP [cytosol] + CoA [cytosol] -> Stearoyl-CoA (n-C18:0CoA) [cytosol] + AMP [cytosol] + Diphosphate [cytosol] + H+ [cytosol] | several | - | ECH74115_2532 | -
fatty-acid-CoA thioesterase (octadecanoate) | Stearoyl-CoA (n-C18:0CoA) + H2O -> CoA + H+ + octadecanoate (n-C18:0) | cytosol | 3.1.2.2 | ECH74115_0541 | -
fatty-acid-CoA ligase (octadecenoate transport via vectoral Co-A coupling) | CoA [cytosol] + octadecenoate (n-C18:1) [periplasm] + H+ [periplasm] + ATP [cytosol] -> Diphosphate [cytosol] + AMP [cytosol] + Octadecenoyl-CoA (n-C18:1CoA) [cytosol] + H+ [cytosol] | several | - | ECH74115_2532 | -
fatty-acid-CoA thioesterase (octadecenoate) | Octadecenoyl-CoA (n-C18:1CoA) + H2O -> octadecenoate (n-C18:1) + CoA + H+ | cytosol | - | ECH74115_0541 | -
fatty-acid-CoA ligase (hexanoate transport via vectoral Co-A coupling) | H+ [periplasm] + ATP [cytosol] + CoA [cytosol] + Hexanoate (n-C6:0) [periplasm] -> H+ [cytosol] + Diphosphate [cytosol] + AMP [cytosol] + Hexanoyl-CoA (n-C6:0CoA) [cytosol] | several | - | ECH74115_2532 | -
fatty-acid-CoA thioesterase (hexanoate) | Hexanoyl-CoA (n-C6:0CoA) + H2O -> CoA + Hexanoate (n-C6:0) + H+ | cytosol | - | ECH74115_0541 | -
fatty-acid-CoA ligase (octanoate transport via vectoral Co-A coupling) | H+ [periplasm] + octanoate (n-C8:0) [periplasm] + CoA [cytosol] + ATP [cytosol] -> Octanoyl-CoA (n-C8:0CoA) [cytosol] + AMP [cytosol] + Diphosphate [cytosol] + H+ [cytosol] | several | - | ECH74115_2532 | -
fatty-acid-CoA thioesterase (octanoate) | Octanoyl-CoA (n-C8:0CoA) + H2O -> CoA + H+ + octanoate (n-C8:0) | cytosol | - | ECH74115_0541 | -
glucosamine-1-phosphate N-acetyltransferase | D-Glucosamine 1-phosphate + Acetyl-CoA -> CoA + N-Acetyl-D-glucosamine 1-phosphate + H+ | cytosol | 2.3.1.157, 2.3.1.4 | ECH74115_5166 | -
UDP-N-acetylglucosamine diphosphorylase | UTP + N-Acetyl-D-glucosamine 1-phosphate + H+ -> Diphosphate + UDP-N-acetyl-D-glucosamine | cytosol | 2.7.7.23 | ECH74115_5166 | -
UDP-N-acetylglucosamine:undecaprenylphosphate N-acetylglucosamine -1-phosphate transferase | UDP-N-acetyl-D-glucosamine + Undecaprenyl phosphate -> UMP + Undecaprenyl diphospho N-acetyl-glucosamine | cytosol | - | ECH74115_5217 | -
UDP-N-acetyl-D-mannosaminuronic acid transferase | UDP-N-acetyl-D-mannosaminouronate + Undecaprenyl diphospho N-acetyl-glucosamine -> Undecaprenyl-diphospho-N-acetylglucosamine-N-acetylmannosaminuronate + H+ + UDP | cytosol | 2.4.1.180 | ECH74115_5228 | -
dTDP-N-4-acetamido-4,6-dideoxy-D-galactose transferase | Undecaprenyl-diphospho-N-acetylglucosamine-N-acetylmannosaminuronate + dTDP-4-acetamido-4,6-dideoxy-D-galactose -> dTDP + H+ + Undecaprenyl-diphospho N-acetylglucosamine-N-acetylmannosaminuronate-N-acetamido-4,6-dideoxy-D-galactose | cytosol | 2.4.1.325 | ECH74115_5226 | -
UDP-N-acetylglucosamine 2-epimerase | UDP-N-acetyl-D-glucosamine <-> UDP-N-acetyl-D-mannosamine | cytosol | 5.1.3.14 | ECH74115_5219 | -
UDP-N-acetyl-D-mannosamine oxidoreductase | UDP-N-acetyl-D-mannosamine + 2 NAD+ + H2O -> UDP-N-acetyl-D-mannosaminouronate + 2 NADH + 3 H+ | cytosol | 1.1.1.336 | ECH74115_5220 | -
UDP-N-acetylglucosamine 1-carboxyvinyltransferase | UDP-N-acetyl-D-glucosamine + Phosphoenolpyruvate -> Phosphate + UDP-N-acetyl-3-O-(1-carboxyvinyl)-D-glucosamine | cytosol | 2.5.1.7 | ECH74115_4511 | -
UDP-N-acetylenolpyruvoylglucosamine reductase | H+ + UDP-N-acetyl-3-O-(1-carboxyvinyl)-D-glucosamine + NADPH -> NADP+ + UDP-N-acetylmuramate | cytosol | 1.3.1.98 | ECH74115_5437 | -
UDP-N-acetylmuramoyl-L-alanine synthetase | ATP + UDP-N-acetylmuramate + L-Alanine -> ADP + UDP-N-acetylmuramoyl-L-alanine + Phosphate + H+ | cytosol | 6.3.2.8 | ECH74115_0099 | -
UDP-N-acetylmuramoyl-L-alanyl-D-glutamate synthetase | UDP-N-acetylmuramoyl-L-alanine + D-Glutamate + ATP -> ADP + Phosphate + UDP-N-acetylmuramoyl-L-alanyl-D-glutamate + H+ | cytosol | 6.3.2.9 | ECH74115_0096 | -
UDP-N-acetylmuramoyl-L-alanyl-D-glutamyl-meso-2,6-diaminopimelate synthetase | ATP + UDP-N-acetylmuramoyl-L-alanyl-D-glutamate + meso-2,6-Diaminoheptanedioate -> ADP + Phosphate + H+ + UDP-N-acetylmuramoyl-L-alanyl-D-gamma-glutamyl-meso-2,6-diaminopimelate | cytosol | 6.3.2.13 | ECH74115_0093 | -
glucose-1-phosphate thymidylyltransferase | H+ + D-Glucose 1-phosphate + dTTP -> Diphosphate + dTDPglucose | cytosol | 2.7.7.24 | ECH74115_5222 | -
dTDPglucose 4,6-dehydratase | dTDPglucose -> dTDP-4-dehydro-6-deoxy-D-glucose + H2O | cytosol | 4.2.1.46 | ECH74115_5221 | -
dTDP-4-amino-4,6-dideoxy-D-glucose transaminase | L-Glutamate + dTDP-4-dehydro-6-deoxy-D-glucose -> 2-Oxoglutarate + dTDP-4-amino-4,6-dideoxy-D-galactose | cytosol | 2.6.1.59 | ECH74115_5224 | -
dTDP-4-amino-4,6-dideoxy-D-glucose acetyltransferase | dTDP-4-amino-4,6-dideoxy-D-galactose + Acetyl-CoA -> CoA + dTDP-4-acetamido-4,6-dideoxy-D-galactose + H+ | cytosol | 2.3.1.210 | ECH74115_5223 | -
UTP-glucose-1-phosphate uridylyltransferase (irreversible) | D-Glucose 1-phosphate + H+ + UTP -> UDPglucose + Diphosphate | cytosol | 2.7.7.64, 2.7.7.9 | ECH74115_1721 | -
UDPglucose 6-dehydrogenase | UDPglucose + 2 NAD+ + H2O -> UDP-D-glucuronate + 2 NADH + 3 H+ | cytosol | 1.1.1.22 | ECH74115_2961 | -
glutamine-fructose-6-phosphate transaminase | L-Glutamine + D-Fructose 6-phosphate -> L-Glutamate + D-Glucosamine 6-phosphate | cytosol | 2.6.1.16 | ECH74115_5165 | -
phosphoglucosamine mutase | D-Glucosamine 1-phosphate <-> D-Glucosamine 6-phosphate | cytosol | 5.4.2.10 | ECH74115_4498 | -
glutamate racemase | D-Glutamate <-> L-Glutamate | cytosol | 5.1.1.3 | ECH74115_5431 | -
myo-inositol 1-phosphatase | 1D-myo-Inositol 1-phosphate + H2O -> myo-Inositol + Phosphate | cytosol | 3.1.3.25 | ECH74115_3765 | -
undecaprenyl-diphosphatase | Undecaprenyl diphosphate + H2O -> Undecaprenyl phosphate + Phosphate + H+ | cytosol | - | ECH74115_0994 or ECH74115_1912 or ECH74115_4369 | -
Undecaprenyl phosphate 4-amino-4-deoxy L-arabinose synthase | Undecaprenyl phosphate + uridine 5''-diphospho-{beta}-4-deoxy-4-amino-L-arabinose -> undecaprenyl phosphate-4-amino-4-deoxy-L-arabinose + UDP | cytosol | - | ECH74115_3395 | -
undecaprenyl-diphosphatase (periplasm) | Undecaprenyl diphosphate + H2O -> Undecaprenyl phosphate + H+ + Phosphate | periplasm | - | ECH74115_1912 or ECH74115_4369 or ECH74115_0994 | -
GDP-4-dehydro-6-deoxy-D-mannose epimerase | GDP-4-dehydro-6-deoxy-D-mannose -> GDP-4-oxo-L-fucose | cytosol | 5 | ECH74115_2987 | -
GDP-4-oxo-L-fucose reductase | GDP-4-oxo-L-fucose + H+ + NADPH -> NADP+ + GDP-L-fucose | cytosol | 1.1.1.271 | ECH74115_2987 | -
GDP-mannose mannosyl hydrolase | GDP-D-mannose + H2O -> D-Mannose + GDP + H+ | cytosol | - | ECH74115_2986 | -
GDP-mannose phyrophosphatase | GDP-D-mannose + H2O -> GMP + 2 H+ + D-Mannose 1-phosphate | cytosol | 3.6.1.-, 3.6.1.21 | ECH74115_3688 | -
mannose-1-phosphate guanylyltransferase (GDP) | GDP + D-Mannose 1-phosphate + H+ -> GDP-D-mannose + Phosphate | cytosol | 2.7.7.22 | ECH74115_2984 | -
GDP-D-mannose dehydratase | GDP-D-mannose -> GDP-4-dehydro-6-deoxy-D-mannose + H2O | cytosol | 4.2.1.47 | ECH74115_2988 | -

Genes: ECH74115_1118, ECH74115_0190, ECH74115_1472, ECH74115_3464, ECH74115_1474, ECH74115_4103, ECH74115_1473, ECH74115_5226, ECH74115_5217, ECH74115_5228, ECH74115_0453, ECH74115_0100, ECH74115_1925, ECH74115_3670, ECH74115_3671, ECH74115_0484, ECH74115_0541, ECH74115_2532, ECH74115_5166, ECH74115_5222, ECH74115_1721, ECH74115_2987, ECH74115_2986, ECH74115_3688, ECH74115_5165, ECH74115_5431, ECH74115_2988, ECH74115_2984, ECH74115_3765, ECH74115_0095, ECH74115_4498, ECH74115_5223, ECH74115_5224, ECH74115_5221, ECH74115_0093, ECH74115_5220, ECH74115_5219, ECH74115_4511, ECH74115_0098, ECH74115_0096, ECH74115_0099, ECH74115_5437, ECH74115_0994, ECH74115_1912, ECH74115_4369, ECH74115_2961, ECH74115_0094, ECH74115_3395